Purine synthesis in Salmonella enterica subsp enterica serovar Agona str 39 O 03
Subsystem of AGORA2 Salmonella enterica subsp enterica serovar Agona str 39 O 03, a genome-scale metabolic model of Salmonella enterica subsp enterica serovar Agona str 39 O 03, version 2.01. It holds 13 reactions and 13 genes.

- N6-(1,2-Dicarboxyethyl)-AMP <=> AMP + Fumarate in the cytosol. adenylsuccinate lyase (EC 4.3.2.2), encoded by (WP_000423763.1 or SA39_RS06735) or (SA39_RS06735 or WP_000423763.1).
- (S)-2-[5-Amino-1-(5-phospho-D-ribosyl)imidazole-4-carboxamido]succinate <=> 5-Amino-1-(5-Phospho-D-ribosyl)imidazole-4-carboxamide + Fumarate in the cytosol. adenylosuccinate lyase (EC 4.3.2.2), encoded by (WP_000423763.1 or SA39_RS06735) or (SA39_RS06735 or WP_000423763.1).
- 10-Formyltetrahydrofolate + 5-Amino-1-(5-Phospho-D-ribosyl)imidazole-4-carboxamide <=> 5-Formamido-1-(5-phospho-D-ribosyl)imidazole-4-carboxamide + 5,6,7,8-Tetrahydrofolate in the cytosol. Phosphoribosylaminoimidazolecarboxamide Formyltransferase (EC 2.1.2.3), encoded by 1265647.3.4493_12.peg.
- H2O + IMP <=> 5-Formamido-1-(5-phospho-D-ribosyl)imidazole-4-carboxamide in the cytosol. IMP Cyclohydrolase (EC 2.1.2.3, 3.5.4.10), encoded by 1265647.3.4493_12.peg.
- L-glutamine + H2O + 5-Phospho-alpha-D-ribose 1-diphosphate => L-glutamate + Diphosphate + 5-Phospho-beta-D-ribosylamine in the cytosol. Glutamine Phosphoribosyldiphosphate Amidotransferase (EC 2.4.2.14), encoded by 1265647.3.3554.peg.
- ATP + Glycine + 5-Phospho-beta-D-ribosylamine => ADP + N1-(5-Phospho-D-ribosyl)glycinamide + H+ + phosphate in the cytosol. phosphoribosylglycinamide synthetase (EC 6.3.4.13), encoded by 1265647.3.4492.peg.
- 10-Formyltetrahydrofolate + N1-(5-Phospho-D-ribosyl)glycinamide => N2-Formyl-N1-(5-phospho-D-ribosyl)glycinamide + H+ + 5,6,7,8-Tetrahydrofolate in the cytosol. phosphoribosylglycinamide formyltransferase, irreversible (EC 2.1.2.2), encoded by 1265647.3.634_3.peg.
- ATP + N2-Formyl-N1-(5-phospho-D-ribosyl)glycinamide + L-glutamine + H2O => ADP + 2-(Formamido)-N1-(5-phospho-D-ribosyl)acetamidine + L-glutamate + H+ + phosphate in the cytosol. Phosphoribosylformylglycinamidine Synthase (EC 6.3.5.3), encoded by 1265647.3.3793_5_6.peg or 1265647.3.3793_5_6.peg.
- ATP + 2-(Formamido)-N1-(5-phospho-D-ribosyl)acetamidine => ADP + 5-amino-1-(5-phospho-D-ribosyl)imidazole + 2 H+ + phosphate in the cytosol. phosphoribosylaminoimidazole synthase (EC 6.3.3.1), encoded by 1265647.3.633_8.peg.
- 5-amino-1-(5-phospho-D-ribosyl)imidazole + ATP + Bicarbonate => 5-amino-1-(5-phospho-D-ribosyl)imidazole-4-carboxylate + ADP + H+ + phosphate in the cytosol. Phosphoribosylaminoimidazole carboxylase (EC 4.1.1.21), encoded by 1265647.3.206_15.peg.
- 5-amino-1-(5-phospho-D-ribosyl)imidazole-4-carboxylate + L-aspartate + ATP => (S)-2-[5-Amino-1-(5-phospho-D-ribosyl)imidazole-4-carboxamido]succinate + ADP + H+ + phosphate in the cytosol. phosphoribosylaminoimidazolesuccinocarboxamide synthase (EC 6.3.2.6), encoded by 1265647.3.618_10.peg.
- ATP + Formate + N1-(5-Phospho-D-ribosyl)glycinamide => ADP + N2-Formyl-N1-(5-phospho-D-ribosyl)glycinamide + H+ + phosphate in the cytosol. GAR transformylase-T (EC 2.1.2.-), encoded by WP_000173431.1 or SA39_RS05545.
- ATP + Inosine => ADP + H+ + IMP in the cytosol. Insosine Kinase (EC 2.7.1.73), encoded by SA39_RS00905.